ALANINE AND ASPARTATE METABOLISM in an organism or community that the file does not name
Subsystem of reduced_model_S8 (LewisLabUCSD/iCHO3K), a genome-scale metabolic model of an organism or community that the file does not name. It holds 9 reactions and 9 genes.

1. L-asparaginase (mitochondrial) (ASNNm), EC 3.5.1.1, 3.5.1.38, 3.5.5.4
   l-asparagine + h2o → l-aspartate(1-) + ammonium  (mitochondrion)
   Genes: Asrgl1

2. aspartate transaminase (ASPTAm), EC 2.6.1.1
   l-aspartate(1-) + 2-oxoglutarate ⇌ l-glutamate(1-) + oxaloacetate  (mitochondrion)
   Genes: Got2

3. D-aspartate oxidase, peroxisomal (DASPO1p), EC 1.4.3.1, 1.4.3.15
   d-aspartate(1-) + h2o + o2 → hydrogen peroxide + ammonium + oxaloacetate  (peroxisome)
   Genes: Ddo

4. 2-Oxoglutaramate amidohydrolase (r0085), EC 3.5.1.111, 3.5.1.3
   h2o + 2-oxoglutaramate → ammonium + 2-oxoglutarate  (cytosol)
   Genes: Nit2

5. aspartate transaminase (ASPTA), EC 2.6.1.1
   l-aspartate(1-) + 2-oxoglutarate ⇌ l-glutamate(1-) + oxaloacetate  (cytosol)
   Genes: Got1 or Got1l1

6. GAUGE-R00270
   ammonium [cytosol] + 2-oxoglutarate [cytosol] ⇌ h2o [endoplasmic reticulum] + 4-oxoglutaramate [cytosol]
   Genes: Tat or Nit2

7. alanine racemase (ALAR), EC 5.1.1.1
   l-alanine ⇌ d-alanine  (cytosol)
   Genes: Plpbp

8. L-asparaginase (ASNN), EC 3.5.1.1, 3.5.1.38, 3.5.5.4
   l-asparagine + h2o → l-aspartate(1-) + ammonium  (cytosol)
   Genes: Asrgl1

9. asparagine synthase (glutamine-hydrolysing) (ASNS1), EC 6.3.5.4
   l-aspartate(1-) + atp c10h12n5o13p3 + h2o + l-glutamine → amp c10h12n5o7p + proton + diphosphate + l-asparagine + l-glutamate(1-)  (cytosol)
   Genes: Asns

Genes: Asrgl1, Asns, Got1, Got1l1, Got2, Ddo, Tat, Nit2, Plpbp